blankName (saracardoso/Metabolic_Models): Cholesterol biosynthesis 1 (Bloch pathway)
Organism: Homo sapiens
27 reactions and 21 genes.

reaction | equation | compartment | EC | gene rule | PMID
MAR01440 | 2 H+ + HMG-CoA + 2 NADPH -> (R)-mevalonate + CoA + 2 NADP+ | cytosol | 1.1.1.34 | HMGCR | 10698924, 11108725, 12454262, 3745272, 3883347
MAR01445 | (R)-mevalonate + ATP -> (R)-5-phosphomevalonate + ADP + H+ | cytosol | 2.7.1.36 | MVK | 1377680, 14730012, 11108725, 11111075, 12121718, 14730012, 17180682, 7904598
MAR01448 | (R)-5-diphosphomevalonate + ADP <-> (R)-5-phosphomevalonate + ATP | cytosol | 2.7.4.2 | PMVK | 16519518, 14729858, 10191291, 11108725, 12121718, 14729858, 17180682, 8663599
MAR01454 | isopentenyl-pPP -> dimethylallyl-PP | cytosol | 5.3.3.2 | IDI1 or IDI2 | 8806705, 11108725, 12121718, 17180682, 8806705
MAR01465 | PPi + presqualene-PP <-> 2 farnesyl-PP | cytosol | 2.5.1.21 | FDFT1 | 10896663, 11108725, 1527001, 17180682, 7864626, 8509416
MAR01467 | H+ + NADPH + presqualene-PP -> NADP+ + PPi + squalene | cytosol | 2.5.1.21 | FDFT1 | 10896663, 10449533, 1527001, 7864626, 8509416
MAR01470 | H+ + NADPH + O2 + squalene -> H2O + NADP+ + squalene 2,3-oxide | cytosol | 1.14.13.132 | SQLE | 10666321, 10484604, 10666321, 11108725, 7946524, 8993542
MAR01473 | squalene 2,3-oxide -> lanosterol | cytosol | 5.4.99.7 | LSS | 8593458, 5918048, 10484604, 11108725, 7639730, 7946524, 8993542
MAR01477 | H+ + lanosterol + NADPH + O2 -> 4,4-dimethyl-14alpha-hydroxymethyl-5alpha-cholesta-8,24-dien-3beta-ol + H2O + NADP+ | cytosol | 1.14.13.70 | CYP51A1 | - Closed in the default model.
MAR01478 | 4,4-dimethyl-14alpha-hydroxymethyl-5alpha-cholesta-8,24-dien-3beta-ol + H+ + NADPH + O2 -> 4,4-dimethyl-14alpha-formyl-5alpha-cholesta-8,24-dien-3beta-ol + 2 H2O + NADP+ | cytosol | 1.14.13.70 | CYP51A1 | - Closed in the default model.
MAR01479 | 4,4-dimethyl-14alpha-formyl-5alpha-cholesta-8,24-dien-3beta-ol + NADPH + O2 -> 4,4-dimethyl-5alpha-cholesta-8,14,24-trien-3beta-ol + formate + H2O + NADP+ | cytosol | 1.14.13.70 | CYP51A1 | 11111101 Closed in the default model.
MAR01484 | 4,4-dimethyl-5alpha-cholesta-8,14,24-trien-3beta-ol + H+ + NADPH -> 14-demethyllanosterol + NADP+ | cytosol | 1.3.1.70 | LBR or TM7SF2 | 16784888, 11969204, 7946524
MAR01490 | 14-demethyllanosterol + H+ + NADPH + O2 -> 4alpha-hydroxymethyl-4beta-methyl-5alpha-cholesta-8,24-dien-3beta-ol + H2O + NADP+ | cytosol | 1.14.13.72 | MSMO1 or FAXDC2 | -
MAR01493 | 4alpha-hydroxymethyl-4beta-methyl-5alpha-cholesta-8,24-dien-3beta-ol + H+ + NADPH + O2 -> 4alpha-formyl-4beta-methyl-5alpha-cholesta-8,24-dien-3beta-ol + 2 H2O + NADP+ | cytosol | 1.14.13.72 | MSMO1 or FAXDC2 | -
MAR01494 | 4alpha-formyl-4beta-methyl-5alpha-cholesta-8,24-dien-3beta-ol + H+ + NADPH + O2 -> 4alpha-carboxy-4beta-methyl-5alpha-cholesta-8,24-dien-3beta-ol + H2O + NADP+ | cytosol | 1.14.13.72 | MSMO1 or FAXDC2 | -
MAR01495 | 4alpha-carboxy-4beta-methyl-5alpha-cholesta-8,24-dien-3beta-ol + NADP+ -> 3-keto-4-methylzymosterol + CO2 + H+ + NADPH | cytosol | 1.1.1.170 | NSDHL or MAGEA2B or MAGEA2 | 10369263, 11969204, 12837764, 14506130, 7946524
MAR01500 | 3-keto-4-methylzymosterol + 3 H+ + NADP+ <-> 4alpha-methylzymosterol + NADPH | cytosol | 1.1.1.270 | HSD17B7 | 11969204, 10544267, 12732193, 12829805
MAR01502 | 4alpha-methylzymosterol + H+ + NADPH + O2 -> 4alpha-hydroxymethyl-5alpha-cholesta-8,24-dien-3beta-ol + H2O + NADP+ | cytosol | 1.14.13.72 | MSMO1 or FAXDC2 | -
MAR01503 | 4alpha-hydroxymethyl-5alpha-cholesta-8,24-dien-3beta-ol + H+ + NADPH + O2 -> 4alpha-formyl-5alpha-cholesta-8,24-dien-3beta-ol + 2 H2O + NADP+ | cytosol | 1.14.13.72 | MSMO1 or FAXDC2 | -
MAR01504 | 4alpha-formyl-5alpha-cholesta-8,24-dien-3beta-ol + H+ + NADPH + O2 -> 4alpha-carboxy-5alpha-cholesta-8,24-dien-3beta-ol + H2O + NADP+ | cytosol | 1.14.13.72 | MSMO1 or FAXDC2 | -
MAR01505 | 4alpha-carboxy-5alpha-cholesta-8,24-dien-3beta-ol + NADP+ -> 5alpha-cholesta-8,24-dien-3-one + CO2 + H+ + NADPH | cytosol | 1.1.1.170 | NSDHL | 14506130
MAR01509 | 5alpha-cholesta-8,24-dien-3-one + H+ + NADPH -> NADP+ + zymosterol | cytosol | 1.1.1.270 | HSD17B7 | 11969204
MAR01512 | zymosterol -> 5alpha-cholesta-7,24-dien-3beta-ol | cytosol | 5.3.3.5 | EBP | 10391218, 10391219, 12133002, 2422166, 7946524
MAR01516 | 5alpha-cholesta-7,24-dien-3beta-ol + H+ + NADPH + O2 -> 7-dehydrodesmosterol + 2 H2O + NADP+ | cytosol | 1.14.21.6 | SC5D | 12189593, 12812989, 11969204
MAR01519 | 7-dehydrodesmosterol + H+ + NADPH -> desmosterol + NADP+ | cytosol | 1.3.1.21 | DHCR7 | 9465114, 15670717, 9465114, 11111101
MAR01526 | desmosterol + H+ + NADPH -> cholesterol + NADP+ | cytosol | 1.3.1.72 | DHCR24 | 11519011, 15670717, 7946524, 9465114
MAR01496 | 4alpha-carboxy-4beta-methyl-5alpha-cholesta-8,24-dien-3beta-ol + NAD+ -> 3-keto-4-methylzymosterol + CO2 + H+ + NADH | cytosol | 1.1.1.170 | NSDHL | 14506130, 10369263, 11969204, 12837764, 14506130, 7946524 Closed in the default model.